# Cardiolipin Biosynthesis CL(14:1(9Z)/15:0/18:2(9Z,12Z)/22:1(13Z)) (SMP0097180, PW098203)

Organism: Drosophila melanogaster
Category: Metabolite Pathway / Metabolic

## Description
Cardiolipin (CL) is an important component of the inner mitochondrial membrane where it constitutes about 20% of the total lipid composition. It is essential for the optimal function of numerous enzymes that are involved in mitochondrial energy metabolism (Wikipedia). Cardiolipin biosynthesis occurs mainly in the mitochondria, but there also exists an alternative synthesis route for CDP-diacylglycerol that takes place in the endoplasmic reticulum. This second route may supplement this pathway. All membrane-localized enzymes are coloured dark green in the image. First, dihydroxyacetone phosphate (or glycerone phosphate) from glycolysis is used by the cytosolic enzyme glycerol-3-phosphate dehydrogenase [NAD(+)] to synthesize sn-glycerol 3-phosphate. Second, the mitochondrial outer membrane enzyme glycerol-3-phosphate acyltransferase esterifies an acyl-group to the sn-1 position of sn-glycerol 3-phosphate to form 1-acyl-sn-glycerol 3-phosphate (lysophosphatidic acid or LPA). Third, the enzyme 1-acyl-sn-glycerol-3-phosphate acyltransferase converts LPA into phosphatidic acid (PA or 1,2-diacyl-sn-glycerol 3-phosphate) by esterifying an acyl-group to the sn-2 position of the glycerol backbone. PA is then transferred to the inner mitochondrial membrane to continue cardiolipin synthesis. Fourth, magnesium-dependent phosphatidate cytidylyltransferase catalyzes the conversion of PA into CDP-diacylglycerol. Fifth, CDP-diacylglycerol--glycerol-3-phosphate 3-phosphatidyltransferase synthesizes phosphatidylglycerophosphate (PGP). Sixth, phosphatidylglycerophosphatase and protein-tyrosine phosphatase dephosphorylates PGP to form phosphatidylglycerol (PG). Last, cardiolipin synthase catalyzes the synthesis of cardiolipin by transferring a phosphatidyl group from a second CDP-diacylglycerol to PG. It requires a divalent metal cation cofactor.

## Proteins
Phosphatidate cytidylyltransferase (CdsA-RA, B6IDT4); BcDNA.GH07066 (mino, Q9Y137); 1-acyl-sn-glycerol-3-phosphate acyltransferase (Agpat1, Q9VYJ4); Glycerol-3-phosphate dehydrogenase [NAD(+)], cytoplasmic (Gpdh, Q9VML0); CDP-diacylglycerol--glycerol-3-phosphate 3-phosphatidyltransferase (PL D, Q9VE36); Phosphatidylglycerophosphatase and protein-tyrosine phosphatase 1 (PTPMT1, Q9VCI6); Probable cardiolipin synthase (CMP-forming) (CLS, Q9VBN4)

## Metabolites
CDP-DG(14:1(9Z)/15:0); CDP-DG(18:2(9Z,12Z)/22:1(13Z)); CL(14:1(9Z)/15:0/18:2(9Z,12Z)/22:1(13Z)); Coenzyme A; Cytidine monophosphate; Cytidine triphosphate; Dihydroxyacetone phosphate; Glycerol 3-phosphate; Hydrogen Ion; LPA(14:1(9Z)/0:0); Myristoleoyl-CoA; NAD; NADH; PA(14:1(9Z)/15:0); PG(14:1(9Z)/15:0); PGP(14:1(9Z)/15:0); Pentadecanoyl-CoA; Phosphate; Pyrophosphate; Water

## Reactions and transport
1. NADH + Dihydroxyacetone phosphate + Hydrogen Ion => NAD + Glycerol 3-phosphate; catalysed by Glycerol-3-phosphate dehydrogenase [NAD(+)], cytoplasmic (Gpdh)
2. Myristoleoyl-CoA + Glycerol 3-phosphate => Coenzyme A + LPA(14:1(9Z)/0:0); catalysed by BcDNA.GH07066 (mino)
3. Pentadecanoyl-CoA + LPA(14:1(9Z)/0:0) => Coenzyme A + PA(14:1(9Z)/15:0); catalysed by 1-acyl-sn-glycerol-3-phosphate acyltransferase (Agpat1)
4. Transport: PA(14:1(9Z)/15:0) [Mitochondrial Outer Membrane] => PA(14:1(9Z)/15:0) [Mitochondrial Inner Membrane]
5. Cytidine triphosphate + PA(14:1(9Z)/15:0) => CDP-DG(14:1(9Z)/15:0) + Pyrophosphate; catalysed by Phosphatidate cytidylyltransferase (CdsA-RA); EC 2.7.7.41
6. CDP-DG(14:1(9Z)/15:0) + Glycerol 3-phosphate => Cytidine monophosphate + PGP(14:1(9Z)/15:0); catalysed by CDP-diacylglycerol--glycerol-3-phosphate 3-phosphatidyltransferase (PL D); EC 2.7.8.5
7. Water + PGP(14:1(9Z)/15:0) => PG(14:1(9Z)/15:0) + Phosphate; catalysed by Phosphatidylglycerophosphatase and protein-tyrosine phosphatase 1 (PTPMT1)
8. CDP-DG(18:2(9Z,12Z)/22:1(13Z)) + PG(14:1(9Z)/15:0) => Cytidine monophosphate + CL(14:1(9Z)/15:0/18:2(9Z,12Z)/22:1(13Z)); catalysed by Probable cardiolipin synthase (CMP-forming) (CLS)

## Linked pathways
Glycolysis via Dihydroxyacetone phosphate

## References
PMID 21676256, PMID 22409430, PMID 21985965, PMID 10731132, PMID 12537568, PMID 12537572